One subsystem of S56_minglc_871_04-11-2021 (andreas-wagner-uzh/community-assembly-2022), a genome-scale metabolic model of an organism or community that the file does not name: 5 reactions.
The model file names no subsystems; reactions are grouped by the subsystem or pathway that their identifiers have in BiGG, VMH, KEGG or MetaCyc, so a group may be only a fragment of its pathway.

1. N-Formylanthranilate amidohydrolase
   H2O + Formylanthranilate -> for + anth  (cytosol)

2. Anthranilate,tetrahydrobiopterin:oxygen oxidoreductase
   O2 + anth + Tetrahydrobiopterin -> H2O + Dihydrobiopterin + 3-Hydroxyanthranilate  (cytosol)

3. rxn02989
   H2O + quln <-> 2-Amino-3-carboxymuconate semialdehyde  (cytosol)

4. L-Kynurenine,NADPH:oxygen oxidoreductase (3-hydroxylating)
   NADPH + O2 + H+ + L-Kynurenine -> H2O + NADP + 3-Hydroxy-L-kynurenine  (cytosol)

5. L-Kynurenine hydrolase
   H2O + L-Kynurenine -> L-Alanine + anth  (cytosol)

Subsystem: Tryptophan metabolism